Anaplerotic Reactions in an organism or community that the file does not name
Subsystem of GCF_001423465 (apachecolab/GEM-Generation-Pipeline), a genome-scale metabolic model of an organism or community that the file does not name. It holds 8 reactions and 10 genes.
The model file names no subsystems; reactions are grouped by the subsystem or pathway that their identifiers have in BiGG, VMH, KEGG or MetaCyc, so a group may be only a fragment of its pathway.

reaction | equation | compartment | EC | gene rule | PMID
Isocitrate lyase | Isocitrate -> Glyoxylate + Succinate | cytosol | 4.1.3.1 | WP_049860096.1 | -
Malate synthase | Acetyl-CoA + Glyoxylate + H2O -> Coenzyme A + H+ + L-Malate | cytosol | 2.3.3.9 | WP_056844265.1 | -
Malic enzyme (NAD) | L-Malate + Nicotinamide adenine dinucleotide -> CO2 + Nicotinamide adenine dinucleotide - reduced + Pyruvate | cytosol | 1.1.1.38, 1.1.1.39 | WP_056842739.1 | -
Malic enzyme (NADP) | L-Malate + Nicotinamide adenine dinucleotide phosphate -> CO2 + Nicotinamide adenine dinucleotide phosphate - reduced + Pyruvate | cytosol | 1.1.1.40 | WP_049861763.1 or WP_056842739.1 | -
Inorganic diphosphatase | H2O + Diphosphate -> H+ + 2 Phosphate | cytosol | 3.6.1.1 | WP_049860823.1 or WP_049862093.1 or WP_056843843.1 or WP_056844911.1 | -
Inorganic triphosphatase | H2O + Inorganic triphosphate -> H+ + Phosphate + Diphosphate | cytosol | 3.6.1.25 | WP_049862093.1 or WP_056844911.1 | -
Phosphoenolpyruvate carboxylase | CO2 + H2O + Phosphoenolpyruvate -> H+ + Oxaloacetate + Phosphate | cytosol | 4.1.1.31 | WP_056844231.1 | -
Phosphoenolpyruvate carboxykinase | ATP + Oxaloacetate -> ADP + CO2 + Phosphoenolpyruvate | cytosol | 4.1.1.49 | WP_049860236.1 | -